Cardiolipin Biosynthesis CL(18:1(9Z)/22:5(7Z,10Z,13Z,16Z,19Z)/22:5(7Z,10Z,13Z,16Z,19Z)/20:5(5Z,8Z,11Z,14Z,17Z)) (SMP0216227)

Organism: Homo sapiens
Category: Metabolic

Description
Cardiolipin (CL) is an important component of the inner mitochondrial membrane where it constitutes about 20% of the total lipid composition. It is essential for the optimal function of numerous enzymes that are involved in mitochondrial energy metabolism (Wikipedia). Cardiolipin biosynthesis occurs mainly in the mitochondria, but there also exists an alternative synthesis route for CDP-diacylglycerol that takes place in the endoplasmic reticulum. This second route may supplement this pathway. All membrane-localized enzymes are coloured dark green in the image. First, dihydroxyacetone phosphate (or glycerone phosphate) from glycolysis is used by the cytosolic enzyme glycerol-3-phosphate dehydrogenase [NAD(+)] to synthesize sn-glycerol 3-phosphate. Second, the mitochondrial outer membrane enzyme glycerol-3-phosphate acyltransferase esterifies an acyl-group to the sn-1 position of sn-glycerol 3-phosphate to form 1-acyl-sn-glycerol 3-phosphate (lysophosphatidic acid or LPA). Third, the enzyme 1-acyl-sn-glycerol-3-phosphate acyltransferase converts LPA into phosphatidic acid (PA or 1,2-diacyl-sn-glycerol 3-phosphate) by esterifying an acyl-group to the sn-2 position of the glycerol backbone. PA is then transferred to the inner mitochondrial membrane to continue cardiolipin synthesis. Fourth, magnesium-dependent phosphatidate cytidylyltransferase catalyzes the conversion of PA into CDP-diacylglycerol. Fifth, CDP-diacylglycerol--glycerol-3-phosphate 3-phosphatidyltransferase synthesizes phosphatidylglycerophosphate (PGP). Sixth, phosphatidylglycerophosphatase and protein-tyrosine phosphatase dephosphorylates PGP to form phosphatidylglycerol (PG). Last, cardiolipin synthase catalyzes the synthesis of cardiolipin by transferring a phosphatidyl group from a second CDP-diacylglycerol to PG. It requires a divalent metal cation cofactor.

Proteins
Glycerol-3-phosphate dehydrogenase [NAD(+)], cytoplasmic (GPD1, P21695); 1-Acyl-sn-glycerol-3-phosphate acyltransferase epsilon (AGPAT5, Q9NUQ2); Phosphatidate cytidylyltransferase 2 (CDS2, O95674); CDP-diacylglycerol--glycerol-3-phosphate 3-phosphatidyltransferase, mitochondrial (PGS1, Q32NB8); Phosphatidylglycerophosphatase and protein-tyrosine phosphatase 1 (PTPMT1, Q8WUK0); Cardiolipin synthase (CRLS1, Q9UJA2); Glycerol-3-phosphate acyltransferase

Genes in the diagram
GPAM

Metabolites
CDP-DG(18:1(9Z)/22:5(7Z,10Z,13Z,16Z,19Z)); Clupanodonoyl-CoA; Coenzyme A; Cytidine monophosphate; Cytidine triphosphate; Dihydroxyacetone phosphate; Glycerol 3-phosphate; Hydrogen Ion; LysoPA(18:1(9Z)/0:0); NAD; NADH; Oleoyl-CoA; PA(18:1(9Z)/22:5(7Z,10Z,13Z,16Z,19Z)); PG(16:0/16:0); PGP(18:1(9Z)/22:5(7Z,10Z,13Z,16Z,19Z)); Phosphate; Pyrophosphate; Water

Reactions among these elements
1. Dihydroxyacetone phosphate + NADH => Glycerol 3-phosphate + NAD; enzyme: Glycerol-3-phosphate dehydrogenase [NAD(+)], cytoplasmic (GPD1)
2. Oleoyl-CoA + Glycerol 3-phosphate => Coenzyme A + LysoPA(18:1(9Z)/0:0); enzyme: Glycerol-3-phosphate acyltransferase (GPAM), glycerol-3-phosphate acyltransferase
3. LysoPA(18:1(9Z)/0:0) + Clupanodonoyl-CoA => PA(18:1(9Z)/22:5(7Z,10Z,13Z,16Z,19Z)) + Coenzyme A; enzyme: 1-Acyl-sn-glycerol-3-phosphate acyltransferase epsilon (AGPAT5)
4. Cytidine triphosphate + PA(18:1(9Z)/22:5(7Z,10Z,13Z,16Z,19Z)) => Pyrophosphate + CDP-DG(18:1(9Z)/22:5(7Z,10Z,13Z,16Z,19Z)); enzyme: Phosphatidate cytidylyltransferase 2 (CDS2)
5. CDP-DG(18:1(9Z)/22:5(7Z,10Z,13Z,16Z,19Z)) + Glycerol 3-phosphate => PGP(18:1(9Z)/22:5(7Z,10Z,13Z,16Z,19Z)) + Cytidine monophosphate; enzyme: CDP-diacylglycerol--glycerol-3-phosphate 3-phosphatidyltransferase, mitochondrial (PGS1)

References
PMID 16678169, PMID 21173190, PMID 22409430, PMID 16460752, PMID 24549054, PMID 7772607, PMID 14702039, PMID 17974005